Purine metabolism in Mycobacterium avium subsp. paratuberculosis K-10
Subsystem of KBase model GCF_000007865.1, a genome-scale metabolic model of Mycobacterium avium subsp. paratuberculosis K-10. It holds 49 reactions and 47 genes.
The model file names no subsystems; reactions are grouped by the subsystem or pathway that their identifiers have in BiGG, VMH, KEGG or MetaCyc, so a group may be only a fragment of its pathway.

reaction | equation | compartment | EC | gene rule | PMID
ATP:AMP phosphotransferase | ATP + AMP + H+ ⇌ 2 ADP | cytosol | 2.7.4.3 | MAP_RS21545 | -
1-(5-Phospho-D-ribosyl)-5-amino-4-imidazolecarboxylate carboxy-lyase | H+ + 5'-Phosphoribosyl-4-carboxy-5-aminoimidazole → CO2 + AIR | cytosol | 4.1.1.21 | (MAP_RS17445 and MAP_RS17450) or MAP_RS17450 or MAP_RS17445 | -
2-(Formamido)-N1-(5-phosphoribosyl)acetamidine cyclo-ligase (ADP-forming) | ATP + 5'-Phosphoribosylformylglycinamidine ⇌ ADP + Phosphate + H+ + AIR | cytosol | 6.3.3.1 | MAP_RS03245 | -
rxn04457 | 5-Hydroxy-2-oxo-4-ureido-2,5-dihydro-1H-imidazole-5-carboxylate → CO2 + (R)-Allantoin | cytosol | - | - | -
Adenosine ribohydrolase | H2O + Adenosine ⇌ D-Ribose + Adenine | cytosol | 3.2.2.1, 3.2.2.7, 3.2.2.8 | MAP_RS17910 | -
Xanthosine ribohydrolase | H2O + Xanthosine ⇌ D-Ribose + XAN | cytosol | 3.2.2.1, 3.2.2.8 | MAP_RS17910 | -
Inosine ribohydrolase | H2O + Inosine ⇌ D-Ribose + HYXN | cytosol | 3.2.2.1, 3.2.2.2, 3.2.2.8 | MAP_RS17910 | -
Guanosine ribohydrolase | H2O + Guanosine ⇌ D-Ribose + Guanine | cytosol | 3.2.2.1, 3.2.2.8 | MAP_RS17910 | -
guanosine:phosphate alpha-D-ribosyltransferase | Phosphate + Guanosine ⇌ Guanine + Ribose 1-phosphate | cytosol | 2.4.2.1, 2.4.2.15 | MAP_RS17630 | -
GMP:diphosphate 5-phospho-alpha-D-ribosyltransferase | PRPP + Guanine → PPi + H+ + GMP | cytosol | 2.4.2.22, 2.4.2.7, 2.4.2.8 | MAP_RS02245 | -
ATP:GMP phosphotransferase | ATP + H+ + GMP ⇌ ADP + GDP | cytosol | 2.7.4.8 | MAP_RS05720 | -
Deoxyguanosine:orthophosphate ribosyltransferase | Phosphate + Deoxyguanosine ⇌ Guanine + deoxyribose-1-phosphate | cytosol | 2.4.2.1, 2.4.2.4 | MAP_RS17630 | -
Guanine aminohydrolase | H2O + H+ + Guanine → NH3 + XAN | cytosol | 3.5.4.3 | MAP_RS03370 | -
XMP:pyrophosphate phosphoribosyltransferase | PRPP + XAN → PPi + H+ + XMP | cytosol | 2.4.2.22, 2.4.2.8 | MAP_RS02245 | -
Xanthosine-5'-phosphate:L-glutamine amido-ligase (AMP-forming) | H2O + ATP + L-Glutamine + XMP → PPi + AMP + L-Glutamate + 3 H+ + GMP | cytosol | 6.3.5.2 | MAP_RS17935 | -
IMP:NAD+ oxidoreductase | H2O + NAD + IMP ⇌ NADH + H+ + XMP | cytosol | 1.1.1.205 | MAP_RS21935 and MAP_RS21940 and MAP_RS07920 | -
Xanthosine:orthophosphate ribosyltransferase | Phosphate + Xanthosine ⇌ XAN + Ribose 1-phosphate | cytosol | 2.4.2.-, 2.4.2.1 | MAP_RS17630 | -
inosine:phosphate alpha-D-ribosyltransferase | Phosphate + Inosine ⇌ HYXN + Ribose 1-phosphate | cytosol | 2.4.2.1, 2.4.2.15 | MAP_RS17630 | -
IMP:diphosphate phospho-D-ribosyltransferase | PRPP + HYXN → PPi + H+ + IMP | cytosol | 2.4.2.8 | MAP_RS02245 | -
IMP:L-aspartate ligase (GDP-forming) | GTP + L-Aspartate + IMP → Phosphate + GDP + 2 H+ + Adenylosuccinate | cytosol | 6.3.4.4 | MAP_RS19850 | -
N6-(1,2-dicarboxyethyl)AMP AMP-lyase (fumarate-forming) | Adenylosuccinate ⇌ AMP + Fumarate | cytosol | 4.3.2.2 | MAP_RS03110 | -
1-(5'-Phosphoribosyl)-5-amino-4-(N-succinocarboxamide)-imidazole AMP-lyase | SAICAR ⇌ H+ + Fumarate + AICAR | cytosol | 4.3.2.2 | MAP_RS03110 | -
10-Formyltetrahydrofolate:5'-phosphoribosyl-5-amino-4-imidazolecarboxamide formyltransferase | 10-Formyltetrahydrofolate + AICAR ⇌ Tetrahydrofolate + FAICAR | cytosol | 2.1.2.3 | MAP_RS04575 | -
10-Formyltetrahydrofolate:5'-phosphoribosylglycinamide formyltransferase | 10-Formyltetrahydrofolate + GAR ⇌ H+ + Tetrahydrofolate + N-Formyl-GAR | cytosol | 2.1.2.2 | MAP_RS04570 | -
5'-Phosphoribosylformylglycinamide:L-glutamine amido-ligase (ADP-forming) | H2O + ATP + L-Glutamine + N-Formyl-GAR → ADP + Phosphate + L-Glutamate + H+ + 5'-Phosphoribosylformylglycinamidine | cytosol | 6.3.5.3 | MAP_RS03180 and MAP_RS03175 and MAP_RS03225 | -
IMP 1,2-hydrolase (decyclizing) | H2O + IMP ⇌ FAICAR | cytosol | 2.1.2.3, 3.5.4.10 | MAP_RS04575 | -
Deoxyinosine:orthophosphate ribosyltransferase | Phosphate + Deoxyinosine ⇌ HYXN + deoxyribose-1-phosphate | cytosol | 2.4.2.1, 2.4.2.4 | MAP_RS17630 | -
Deoxyadenosine:orthophosphate ribosyltransferase | Phosphate + Deoxyadenosine ⇌ Adenine + deoxyribose-1-phosphate | cytosol | 2.4.2.1 | MAP_RS17630 | -
AMP:diphosphate phospho-D-ribosyltransferase | PRPP + Adenine → PPi + AMP + H+ | cytosol | 2.4.2.7, 2.4.2.8 | MAP_RS05330 | -
Adenosine:phosphate alpha-D-ribosyltransferase | Phosphate + Adenosine ⇌ Adenine + Ribose 1-phosphate | cytosol | 2.4.2.1 | MAP_RS17630 | -
5-phosphoribosylamine:diphosphate phospho-alpha-D-ribosyltransferase (glutamate-amidating) | H2O + L-Glutamine + PRPP → PPi + L-Glutamate + H+ + 5-Phosphoribosylamine | cytosol | 2.4.2.14 | MAP_RS03240 | -
5-Phospho-D-ribosylamine:glycine ligase (ADP-forming) | ATP + Glycine + 5-Phosphoribosylamine → ADP + Phosphate + H+ + GAR | cytosol | 6.3.4.13 | MAP_RS03085 | -
ATP:GDP phosphotransferase | ATP + GDP ⇌ ADP + GTP | cytosol | 2.7.4.6 | MAP_RS11540 | -
ATP:(d)GMP phosphotransferase | ATP + H+ + dGMP ⇌ ADP + dGDP | cytosol | 2.7.4.12, 2.7.4.8 | MAP_RS05720 | -
ATP:dGDP phosphotransferase | ATP + dGDP ⇌ ADP + dGTP | cytosol | 2.7.4.6 | MAP_RS11540 | -
1-(5-Phosphoribosyl)-5-amino-4-carboxyimidazole:L-aspartate ligase (ADP-forming) | ATP + L-Aspartate + 5'-Phosphoribosyl-4-carboxy-5-aminoimidazole → ADP + Phosphate + H+ + SAICAR | cytosol | 6.3.2.6 | MAP_RS03125 | -
ATP:IDP phosphotransferase | ATP + IDP ⇌ ADP + ITP | cytosol | 2.7.4.6 | MAP_RS11540 | -
ADPribose ribophosphohydrolase | H2O + ADPribose → AMP + 2 H+ + ribose-5-phosphate | cytosol | 3.6.1.-, 3.6.1.13, 3.6.1.21 | MAP_RS07145 and MAP_RS12635 | -
2'-Deoxyadenosine 5'-diphosphate:oxidized-thioredoxin 2'-oxidoreductase | ADP + trdrd → H2O + dADP + trdox | cytosol | 1.17.4.1 | MAP_RS15900 and MAP_RS15870 and MAP_RS15895 | -
ATP:dAMP phosphotransferase | ATP + H+ + dAMP ⇌ ADP + dADP | cytosol | 2.7.4.11, 2.7.4.3 | MAP_RS21545 | -
ATP:dADP phosphotransferase | ATP + dADP ⇌ ADP + dATP | cytosol | 2.7.4.6 | MAP_RS11540 | -
ATP:sulfate adenylyltransferase | ATP + Sulfate ⇌ PPi + APS | cytosol | 2.7.7.4 | MAP_RS13255 or MAP_RS12680 or MAP_RS12675 | -
ATP:adenylylsulfate 3'-phosphotransferase | ATP + APS ⇌ ADP + 3-phosphoadenylylsulfate + H+ | cytosol | 2.7.1.25 | MAP_RS13260 and MAP_RS12675 | -
ATP:GTP 3'-diphosphotransferase | ATP + GTP ⇌ AMP + 2 H+ + Guanosine 5'-triphosphate,3'-diphosphate | cytosol | 2.7.6.5 | MAP_RS05335 | -
ATP diphosphate-lyase (cyclizing; 3',5'-cyclic-AMP-forming) | ATP → PPi + H+ + cAMP | cytosol | 4.6.1.1 | (MAP_RS02175 and MAP_RS11450 and MAP_RS06690 and MAP_RS21880 and MAP_RS12435 and MAP_RS13730 and MAP_RS12785 and MAP_RS13610 and MAP_RS06490 and MAP_RS19715) or (MAP_RS11450 and MAP_RS02175 and MAP_RS06690 and MAP_RS21880 and MAP_RS12435 and MAP_RS13730 and MAP_RS12785 and MAP_RS13610 and MAP_RS06490 and MAP_RS19715) | -
ATP:adenosine 5'-phosphotransferase | ATP + Adenosine ⇌ ADP + AMP + H+ | cytosol | 2.7.1.20, 2.7.1.74 | MAP_RS09865 | -
2'-Deoxyguanosine 5'-diphosphate:oxidized-thioredoxin 2'-oxidoreductase | GDP + trdrd → H2O + dGDP + trdox | cytosol | 1.17.4.1 | MAP_RS15900 and MAP_RS15870 and MAP_RS15895 | -
Deoxyadenosine aminohydrolase | H2O + H+ + Deoxyadenosine → NH3 + Deoxyinosine | cytosol | 3.5.4.4 | MAP_RS17675 | -
Adenosine aminohydrolase | H2O + H+ + Adenosine → NH3 + Inosine | cytosol | 3.5.4.4 | MAP_RS17675 | -

Genes: MAP_RS02245, MAP_RS17630, MAP_RS03110, MAP_RS13260, MAP_RS12675, MAP_RS21545, MAP_RS17445, MAP_RS17450, MAP_RS17935, MAP_RS17910, MAP_RS05330, MAP_RS03240, MAP_RS11540, MAP_RS19850, MAP_RS05720, MAP_RS03125, MAP_RS04575, MAP_RS07145, MAP_RS12635, MAP_RS03085, MAP_RS15900, MAP_RS15870, MAP_RS15895, MAP_RS13255, MAP_RS12680, MAP_RS05335, MAP_RS02175, MAP_RS11450, MAP_RS06690, MAP_RS21880, MAP_RS12435, MAP_RS13730, MAP_RS12785, MAP_RS13610, MAP_RS06490, MAP_RS19715, MAP_RS03245, MAP_RS21935, MAP_RS21940, MAP_RS07920, MAP_RS03180, MAP_RS03175, MAP_RS03225, MAP_RS09865, MAP_RS03370, MAP_RS04570, MAP_RS17675